2015_04_16_model (marichards/methanococcus): Valine, leucine and isoleucine biosynthesis
Organism: an organism or community that the file does not name
15 reactions and 10 genes.
The model file names no subsystems; reactions are grouped by the subsystem or pathway that their identifiers have in BiGG, VMH, KEGG or MetaCyc, so a group may be only a fragment of its pathway.

- Acetyl-CoA + H2O + 3-Methyl-2-oxobutanoate -> H + CoA + 2-Isopropylmalate in the cytosol. 3-Carboxy-3-hydroxy-4-methylpentanoate 3-methyl-2-oxobutanoate-lyase (EC 2.3.3.13, 4.1.3.12), encoded by mmp1063.
- 2-Isopropylmalate <-> H2O + 2-Isopropylmaleate in the cytosol. 2-Isopropylmalate hydro-lyase (EC 4.2.1.33), encoded by mmp0136 or mmp1149.
- 3-Isopropylmalate <-> H2O + 2-Isopropylmaleate in the cytosol. 3-Isopropylmalate hydro-lyase (EC 4.2.1.33), encoded by mmp1149 and mmp0136.
- 2_3-Dihydroxy-3-methylvalerate -> H2O + 3MOP in the cytosol. (R)-2,3-Dihydroxy-3-methylpentanoate hydro-lyase (EC 4.2.1.9), encoded by mmp0318.
- NAD + 3-Isopropylmalate <-> H + NADH + 2-isopropyl-3-oxosuccinate in the cytosol. 3-Isopropylmalate:NAD+ oxidoreductase (EC 1.1.1.85), encoded by mmp0539.
- H + 2-isopropyl-3-oxosuccinate -> CO2 + 4MOP in the cytosol. 2-Oxo-4-methyl-3-carboxypentanoate decarboxylation, no gene assigned.
- NADP + 2_3-Dihydroxy-3-methylvalerate <-> H + NADPH + R-3-Hydroxy-3-methyl-2-oxopentanoate in the cytosol. (R)-2,3-Dihydroxy-3-methylpentanoate:NADP+ oxidoreductase (EC 1.1.1.86), encoded by mmp0654.
- 2-Aceto-2-hydroxybutanoate <-> R-3-Hydroxy-3-methyl-2-oxopentanoate in the cytosol. (S)-2-Aceto-2-hydroxybutanoate:NADP+ oxidoreductase (isomerizing) (EC 1.1.1.86, 5.4.99.3), encoded by mmp0654.
- ALCTT <-> 2-Oxo-3-hydroxyisovalerate in the cytosol. 2-Acetolactate methylmutase (EC 5.4.99.3, 1.1.1.86), encoded by mmp0654.
- NADP + 2_3-Dihydroxy-isovalerate <-> H + NADPH + 2-Oxo-3-hydroxyisovalerate in the cytosol. (R)-2,3-Dihydroxy-3-methylbutanoate:NADP+ oxidoreductase (EC 1.1.1.86), encoded by mmp0654.
- Acetyl-CoA + H2O + Pyruvate -> H + CoA + Citramalate in the cytosol. Citramalate_synthase (EC 2.3.3.-, 2.3.1.182), encoded by mmp1018.
- Citramalate <-> H2O + Citraconate in the cytosol. (R)-2-Methylmalate hydro-lyase (EC 4.2.1.35), encoded by mmp1149.
- 2 H + H2O + Citraconate <-> H2 + D-erythro-3-methylmalate in the cytosol. Isopropylmalate_isomerase, encoded by mmp1480.
- NAD + H2 + D-erythro-3-methylmalate <-> 2 H + CO2 + NADH + 2-Oxobutyrate in the cytosol. Methylmalate_dehydrogenase (EC 1.1.1.85), encoded by mmp0539.
- H + Pyruvate + 2-Oxobutyrate -> CO2 + 2-Aceto-2-hydroxybutanoate in the cytosol. 2-aceto-2-hydroxybutanoate synthase (EC 4.1.3.18), encoded by mmp0650 or mmp0651.